One subsystem of SRR9220478.asm1 (Gibbons-Lab/2021_microbiome_course_data), a genome-scale metabolic model of an organism or community that the file does not name: 3 reactions and 5 genes.
The model file names no subsystems; reactions are grouped by the subsystem or pathway that their identifiers have in BiGG, VMH, KEGG or MetaCyc, so a group may be only a fragment of its pathway.

1. Acid phosphatase (FMN), EC 3.1.3.102, 3.1.3.2
   FMN C17H19N4O9P + H2O => Phosphate + Riboflavin C17H20N4O6  (cytosol)
   Genes: k141_10_22 or k141_10_64 or k141_3_39
   Rhea 35587, 35588; KEGG R00548; MetaNetX MNXR95393

2. GTP cyclohydrolase II
   GTP + 3 H2O => 2 5 Diamino 6 hydroxy 4 5 phosphoribosylamino pyrimidine + Formate + 2 H+ + Diphosphate  (cytosol)
   Genes: k141_36_51
   MetaNetX MNXR100454

3. Diaminohydroxyphosphoribosylaminopyrimidine deaminase
   2 5 Diamino 6 hydroxy 4 5 phosphoribosylamino pyrimidine + H2O + H+ => 5-Amino-6-(5'-phosphoribosylamino)uracil + Ammonium  (cytosol)
   Genes: k141_36_49
   MetaNetX MNXR97430

Subsystem: Riboflavin metabolism